Peptidoglycan biosynthesis in an organism or community that the file does not name
Subsystem of Neuro SBML fbc format (chaplenf/microBiome-v2.1), a genome-scale metabolic model of an organism or community that the file does not name. It holds 7 reactions and 5 genes.
The model file names no subsystems; reactions are grouped by the subsystem or pathway that their identifiers have in BiGG, VMH, KEGG or MetaCyc, so a group may be only a fragment of its pathway.

- ATP + Ala-Ala + UDP-N-acetylmuramoyl-L-alanyl-gamma-D-glutamyl-L-lysine -> ADP + Phosphate + H+ + UDPMurAc(oyl-L-Ala-D-gamma-Glu-L-Lys-D-Ala-D-Ala) in the cytosol. UDP-N-acetylmuramoyl-L-alanyl-D-glutamyl-L-lysine:alanyl-D-alanine (EC 6.3.2.10), encoded by peg__SBML_DOT__959.
- Undecaprenylphosphate + UDPMurAc(oyl-L-Ala-D-gamma-Glu-L-Lys-D-Ala-D-Ala) <-> UMP + MurAc(oyl-L-Ala-D-gamma-Glu-L-Lys-D-Ala-D-Ala)-diphospho- undecaprenol in the cytosol. UDPMurAc(oyl-L-Ala-D-gamma-Glu-L-Lys-D-Ala-D-Ala):undecaprenyl- (EC 2.7.8.13), encoded by peg__SBML_DOT__960.
- Undecaprenylphosphate + UDP-N-acetylmuramoyl-L-alanyl-D-glutamyl-6-carboxy-L-lysyl-D-alanyl- D-alanine <-> UMP + Undecaprenyl-diphospho-N-acetylmuramoyl-L-alanyl-D-glutamyl-meso-2-6-diaminopimeloyl-D-alanyl-D-alanine in the cytosol. UDPMurAc(oyl-L-Ala-D-gamma-Glu-L-Lys-D-Ala-D-Ala):undecaprenyl- (EC 2.7.8.13), encoded by peg__SBML_DOT__960.
- UDP-N-acetylglucosamine + Undecaprenyl-diphospho-N-acetylmuramoyl-L-alanyl-D-glutamyl-meso-2-6-diaminopimeloyl-D-alanyl-D-alanine <-> UDP + Undecaprenyl-diphospho-N-acetylmuramoyl--N-acetylglucosamine-L-ala-D-glu-meso-2-6-diaminopimeloyl-D-ala-D-ala in the cytosol. UDP-N-acetylglucosamine-N-acetylmuramyl-(pentapeptide)pyrophosphoryl-undecaprenol N-acetylglucosamine transferase (EC 2.4.1.227), encoded by peg__SBML_DOT__963.
- UDP-N-acetylglucosamine + MurAc(oyl-L-Ala-D-gamma-Glu-L-Lys-D-Ala-D-Ala)-diphospho- undecaprenol <-> UDP + Undecaprenyl-diphospho-N-acetylmuramoyl-(N-acetylglucosamine)-L-alanyl-gamma-D-glutamyl-L-lysyl-D-alanyl-D-alanine in the cytosol. UDP-N-acetylglucosamine-N-acetylmuramyl-(pentapeptide)pyrophosphoryl-undecaprenol N-acetylglucosamine transferase (EC 2.4.1.227), encoded by peg__SBML_DOT__963.
- ATP + NH3 + Undecaprenyl-diphospho-N-acetylmuramoyl-(N-acetylglucosamine)-L-alanyl-gamma-D-glutamyl-L-lysyl-D-alanyl-D-alanine -> ADP + Phosphate + H+ + Undecaprenyl-diphospho-N-acetylmuramoyl-(N-acetylglucosamine)-L-alanyl-D-isoglutaminyl-L-lysyl-D-alanyl-D-alanine in the cytosol. Undecaprenyl-diphospho-N-acetylmuramoyl-(N-acetylglucosamine)- (EC 6.3.5.-), encoded by peg__SBML_DOT__488.
- H2O + Bactoprenyl diphosphate -> Phosphate + H+ + Undecaprenylphosphate in the cytosol. Undecaprenyl-diphosphate phosphohydrolase (EC 3.6.1.27), encoded by peg__SBML_DOT__39.